Biotin metabolism in Staphylococcus aureus subsp. aureus (strain ED133)
Subsystem of Path2Models BMID000000142502, a genome-scale metabolic model of Staphylococcus aureus subsp. aureus (strain ED133). It holds 15 reactions and 10 genes.
The model assigns no subsystems; reactions are grouped by the KEGG pathway of their KEGG reaction, so a group may be only a fragment of its pathway. Arrows are two-way because the pipeline did not curate directions.

- H(+) + AMP + Holo-[carboxylase] <=> biotinyl-5'-AMP + Apo-[carboxylase] in the intracellular. Biotinyl-5'-AMP:apo-[carboxylase] ligase (AMP-forming) (EC 6.3.4.10, 6.3.4.11, 6.3.4.15, 6.3.4.9), encoded by SAOV_1464.
- H(+) + ATP + biotin <=> diphosphate(3-) + biotinyl-5'-AMP in the intracellular. biotin:CoA ligase (AMP-forming) (EC 6.2.1.11, 6.3.4.10, 6.3.4.11, 6.3.4.15, 6.3.4.9), encoded by SAOV_1464.
- 2 H(+) + dethiobiotin(1-) + 2 S-adenosyl-L-methionine + 2 e(-) + a sulfur acceptor <=> biotin + 2 5'-deoxyadenosine + 2 L-methionine zwitterion in the intracellular. dethiobiotin:sulfur sulfurtransferase (EC 2.8.1.6), encoded by SAOV_2474c.
- 3 H(+) + dethiobiotin(1-) + ADP + phosphate <=> 7,8-diaminononanoate cation + CO(2) + ATP in the intracellular. 7,8-Diaminononanoate:carbon-dioxide cyclo-ligase (EC 6.3.3.3), encoded by SAOV_2476c.
- H(+) + L-alanine zwitterion + pimeloyl-CoA(5-) <=> 8-amino-7-oxononanoic acid zwitterion + CoA + CO(2) in the intracellular. 6-Carboxyhexanoyl-CoA:L-alanine C-carboxyhexanoyltransferase (decarboxylating) (EC 2.3.1.47), encoded by SAOV_2473c.
- 8-amino-7-oxononanoic acid zwitterion + S-adenosyl-L-methionine <=> 7,8-diaminononanoate cation + S-adenosyl-4-methylthio-2-oxobutanoate in the intracellular. S-Adenosyl-L-methionine:8-amino-7-oxononanoate aminotransferase (EC 2.6.1.62), encoded by SAOV_2475c.
- 8-amino-7-oxononanoic acid zwitterion + CO(2) + holo-[acyl-carrier protein] <=> Pimelyl-[acyl-carrier protein] + L-alanine zwitterion in the intracellular. RXN-11484.c (EC 2.3.1.47), encoded by SAOV_2473c.
- CO(2) + holo-[acyl-carrier protein] + 3-Ketopimeloyl-[acp] methyl ester <=> carboxyacetyl-[acyl-carrier protein] + Glutaryl-[acp] methyl ester in the intracellular. glutaryl-[acp]-methyl-ester:malonyl-[acyl-carrier protein] C-acyltransferase (decarboxylating) (EC 2.3.1.179, 2.3.1.41), encoded by SAOV_0930.
- H(+) + NADPH + Enoylglutaryl-[acp] methyl ester <=> NADP(+) + Glutaryl-[acp] methyl ester in the intracellular. glutaryl-[acp]-methyl-ester:NADP+ oxidoreductase (EC 1.3.1.10), encoded by SAOV_0956.
- H(+) + NADPH + 3-Ketoglutaryl-[acp] methyl ester <=> NADP(+) + 3-Hydroxyglutaryl-[acp] methyl ester in the intracellular. 3-hydroxyglutaryl-[acp]-methyl-ester:NADP+ oxidoreductase (EC 1.1.1.100), encoded by SAOV_1234 or SAOV_1282.
- H2O + Enoylglutaryl-[acp] methyl ester <=> 3-Hydroxyglutaryl-[acp] methyl ester in the intracellular. 3-hydroxyglutaryl-[acp]-methyl-ester hydro-lyase (EC 4.2.1.59), encoded by SAOV_2140c.
- H(+) + NADPH + 3-Ketopimeloyl-[acp] methyl ester <=> NADP(+) + 3-Hydroxypimeloyl-[acp] methyl ester in the intracellular. 3-hydroxypimeloyl-[acp]-methyl-ester:NADP+ oxidoreductase (EC 1.1.1.100), encoded by SAOV_1234 or SAOV_1282.
- H2O + Enoylpimeloyl-[acp] methyl ester <=> 3-Hydroxypimeloyl-[acp] methyl ester in the intracellular. 3-hydroxypimeloyl-[acp]-methyl-ester hydro-lyase (EC 4.2.1.59), encoded by SAOV_2140c.
- H(+) + NADPH + Enoylpimeloyl-[acp] methyl ester <=> Pimelyl-[acyl-carrier protein] methyl ester + NADP(+) in the intracellular. pimelyl-[acyl-carrier protein]-methyl-ester:NADP+ oxidoreductase (EC 1.3.1.10), encoded by SAOV_0956.
- CO(2) + holo-[acyl-carrier protein] + 3-Ketoglutaryl-[acp] methyl ester <=> carboxyacetyl-[acyl-carrier protein] + Malonyl-[acp] methyl ester in the intracellular. malonyl-[acyl-carrier protein]-methyl-ester:malonyl-[acyl-carrier protein] C-acyltransferase (EC 2.3.1.179, 2.3.1.41), encoded by SAOV_0930.